# Selenocompound metabolism - Neisseria meningitidis Z2491 (serogroup A)
KEGG pathway nma00450
Organism: Neisseria meningitidis Z2491 (serogroup A) (Prokaryotes > Bacteria > Betaproteobacteria > Neisseria)
Projected from a reference pathway through KEGG orthologs, so not all of it need apply to this organism.
Class: Metabolism > Metabolism of other amino acids

Reactions
* Selenate => Adenylyl selenate. ATP + Selenate <=> Diphosphate + Adenylyl selenate (R04929, EC 2.7.7.4). Catalysed by sulfate adenylyltransferase subunit 1: NMA1364; sulfate adenylyltransferase subunit 2: NMA1365.
* L-Selenocysteine => L-Selenocystathionine. O-Phosphorylhomoserine + L-Selenocysteine <=> L-Selenocystathionine + Orthophosphate (R04944, EC 2.5.1.48). Catalysed by cystathionine gamma-synthase: NMA1012.
* Selenohomocysteine => L-Selenomethionine. Selenohomocysteine + 5-Methyltetrahydropteroyltri-L-glutamate <=> L-Selenomethionine + Tetrahydropteroyltri-L-glutamate (R09365, EC 2.1.1.14). Catalysed by 5-methyltetrahydropteroyltriglutamate--homocysteine methyltransferase: NMA1140.
* L-Selenomethionine => Selenomethionyl-tRNA(Met). ATP + L-Selenomethionine + tRNA(Met) <=> AMP + Diphosphate + Selenomethionyl-tRNA(Met) (R04773, EC 6.1.1.10). Catalysed by methionyl-tRNA synthetase: NMA0275.
* L-Selenocysteine => L-Selenocystathionine. O-Succinyl-L-homoserine + L-Selenocysteine <=> L-Selenocystathionine + Succinate (R04946, EC 2.5.1.48). Catalysed by cystathionine gamma-synthase: NMA1012.
* Selenite => Hydrogen selenide. Hydrogen selenide + 3 NADP+ + 3 H2O <=> Selenite + 3 NADPH + 5 H+ (R03596, EC 1.8.1.9). Catalysed by thioredoxin reductase (NADPH): NMA1538.
* Methylselenic acid => Methaneselenol. 2 NADPH + 2 H+ + Methylselenic acid <=> 2 NADP+ + 2 H2O + Methaneselenol (R09372, EC 1.8.1.9). Catalysed by thioredoxin reductase (NADPH): NMA1538.
